One subsystem of AGORA2 Lactobacillus vaginalis ATCC 49540, a genome-scale metabolic model of Lactobacillus vaginalis ATCC 49540, version 2.01: 23 reactions and 38 genes.
Reactions are grouped by the subsystem they have in other AGORA2 strains.

1. alcohol dehydrogenase (ethanol), EC 1.1.1.1, 1.1.1.71
   Ethanol + NAD+ ⇌ Acetaldehyde + H+ + NADH  (cytoplasm)
   Genes: g.2018.peg.21 or g.2018.peg.315 or g.2018.peg.513 or g.2018.peg.892 or g.2018.peg.280 or g.2018.peg.302 or g.2018.peg.266 or g.2018.peg.266 or g.2018.peg.280 or g.2018.peg.302 or g.2018.peg.315 or g.2018.peg.513 or g.2018.peg.892 or g.2018.peg.21

2. Enolase, EC 4.2.1.11
   D-Glycerate 2-phosphate ⇌ H2O + Phosphoenolpyruvate  (cytoplasm)
   Genes: 525366.3.1375_3.peg

3. Pyruvate Kinase, EC 2.7.1.40
   ADP + H+ + Phosphoenolpyruvate → ATP + Pyruvate  (cytoplasm)
   Genes: 525366.3.955_36.peg

4. L-Lactate Dehydrogenase, EC 1.1.1.27
   L-lactate + NAD+ ⇌ H+ + NADH + Pyruvate  (cytoplasm)
   Genes: g.2018.peg.26 or g.2018.peg.1054 or g.2018.peg.1169 or g.2018.peg.1502 or g.2018.peg.1433 or g.2018.peg.1433 or g.2018.peg.1502 or g.2018.peg.1169 or g.2018.peg.1054 or g.2018.peg.26

5. fructose-1-phosphate kinase, EC 2.7.1.56
   ATP + D-Fructose 1-phosphate → ADP + D-Fructose 1,6-bisphosphate + H+  (cytoplasm)
   Genes: g.2018.peg.165

6. aldose 1-epimerase (glucose), reversible, EC 5.1.3.3
   beta D-glucose ⇌ D-glucose  (cytoplasm)
   Genes: g.2018.peg.233

7. Hexokinase (D-Glucose:ATP), EC 2.7.1.1, 2.7.1.2
   ATP + D-glucose → ADP + D-Glucose 6-phosphate + H+  (cytoplasm)
   Genes: 525366.3.peg.1185

8. alpha-D-Glucose 6-phosphate ketol-isomerase, EC 5.3.1.9
   D-Glucose 6-phosphate ⇌ beta-D-glucose 6-phosphate  (cytoplasm)
   Genes: g.2018.peg.913 or g.2018.peg.428 or g.2018.peg.560

9. beta-D-Glucose 6-phosphate ketol-isomerase, EC 5.3.1.9
   beta-D-glucose 6-phosphate ⇌ D-Fructose 6-phosphate  (cytoplasm)
   Genes: g.2018.peg.913 or g.2018.peg.428 or g.2018.peg.560

10. Phosphofructokinase, EC 2.7.1.11
   ATP + D-Fructose 6-phosphate → ADP + D-Fructose 1,6-bisphosphate + H+  (cytoplasm)

11. Glucose-6-Phosphate Isomerase, EC 5.3.1.9
   D-Glucose 6-phosphate ⇌ D-Fructose 6-phosphate  (cytoplasm)
   Genes: 525366.3.1544_27.peg or 525366.3.1699_27.peg or 525366.3.1700_27.peg

12. phosphoglucomutase, EC 5.4.2.2
   beta D-Glucose 1-phosphate ⇌ beta-D-glucose 6-phosphate  (cytoplasm)
   Genes: g.2018.peg.895 or g.2018.peg.599 or g.2018.peg.895 or g.2018.peg.599

13. Phosphoglucomutase, EC 5.4.2.2, 5.4.2.5, 5.4.2.8
   D-Glucose 1-phosphate ⇌ D-Glucose 6-phosphate  (cytoplasm)
   Genes: g.2018.peg.599 or g.2018.peg.895

14. ATPD-glucose 6-phosphotransferase, EC 2.7.1.1
   ATP + beta D-glucose → ADP + beta-D-glucose 6-phosphate + H+  (cytoplasm)
   Genes: g.2018.peg.594

15. pyruvate dehydrogenase (dihydrolipoamide) reversible, EC 2.3.1.12
   S-Acetyldihydrolipoamide + CoA ⇌ Acetyl-CoA + dihydrolipoamide  (cytoplasm)
   Genes: g.2018.peg.1009

16. pyruvate dehydrogenase (dihydrolipoamide dehydrogenase), EC 1.8.1.4
   dihydrolipoamide + NAD+ → H+ + lipoamide + NADH  (cytoplasm)
   Genes: g.2018.peg.1256

17. Phosphofructokinase, EC 2.7.1.11
   ATP + D-Tagatose 6-phosphate → ADP + H+ + D-Tagatose 1,6-biphosphate  (cytoplasm)
   Genes: g.2018.peg.597 or g.2018.peg.953 or g.2018.peg.165

18. Phosphoglycerate Mutase, EC 5.4.2.1, 5.4.2.11, 5.4.2.12
   D-Glycerate 2-phosphate ⇌ 3-Phospho-D-glycerate  (cytoplasm)
   Genes: 525366.3.1274_33.peg or 525366.3.4_33.peg

19. Phosphoglycerate Kinase, EC 2.7.2.3
   3-Phospho-D-glycerate + ATP ⇌ 3-Phospho-D-glyceroyl phosphate + ADP  (cytoplasm)
   Genes: 525366.3.1373_30.peg

20. Acylphosphatase, EC 3.6.1.7
   3-Phospho-D-glyceroyl phosphate + H2O → 3-Phospho-D-glycerate + H+ + phosphate  (cytoplasm)
   Genes: g.2018.peg.468

21. Diphosphoglyceromutase, EC 5.4.2.4
   3-Phospho-D-glyceroyl phosphate ⇌ 2,3-bisphosphonato-D-glycerate(5-) + H+  (cytoplasm)
   Genes: g.2018.peg.729

22. Glyceraldehyde-3-Phosphate Dehydrogenase, EC 1.2.1.12, 1.2.1.59
   Glyceraldehyde 3-phosphate + NAD+ + phosphate ⇌ 3-Phospho-D-glyceroyl phosphate + H+ + NADH  (cytoplasm)
   Genes: 525366.3.1372_11.peg

23. Triose-Phosphate Isomerase, EC 5.3.1.1
   Dihydroxyacetone phosphate ⇌ Glyceraldehyde 3-phosphate  (cytoplasm)
   Genes: 525366.3.1374_45.peg or 525366.3.623_45.peg

Subsystem: Glycolysis/gluconeogenesis